blankName (saracardoso/Metabolic_Models): Beta oxidation of di-unsaturated fatty acids (n-6) (peroxisomal)
Organism: Homo sapiens
19 reactions and 11 genes.

1. MAR03301, EC 1.3.3.6
   linoleoyl-CoA + O2 -> H2O2 + trans,cis,cis-2,9,12-octadecatrienoyl-CoA  (peroxisome)
   Genes: ACOX3 or ACOX1
   Evidence: PMID 8973539, 10407780, 11356167 Closed in the default model.

2. MAR03302, EC 4.2.1.17
   H2O + trans,cis,cis-2,9,12-octadecatrienoyl-CoA -> (3S)-3-hydroxylinoleoyl-CoA  (peroxisome)
   Genes: HADHA and EHHADH and ECI1 and ECI2
   Evidence: PMID 9920399, 10407780, 7923814, 9568246

3. MAR03304, EC 1.1.1.35, 1.1.1.211
   (3S)-3-hydroxylinoleoyl-CoA + NAD+ -> 3-oxolinoleoyl-CoA + H+ + NADH  (peroxisome)
   Genes: ACAA1 and EHHADH and HSD17B4
   Evidence: PMID 7846063

4. MAR03305, EC 2.3.1.16
   3-oxolinoleoyl-CoA + CoA -> acetyl-CoA + cis,cis-palmito-7,10-dienoyl-CoA  (peroxisome)
   Genes: ACAA1 and MYO5B
   Evidence: PMID 10407780, 9920399, 7923814, 9568246

5. MAR03306, EC 1.3.3.6
   cis,cis-palmito-7,10-dienoyl-CoA + O2 -> H2O2 + trans,cis,cis-2,7,10-hexadecatrienoyl-CoA  (peroxisome)
   Genes: ACOX3 or ACOX1
   Evidence: PMID 8973539, 10407780, 11356167

6. MAR03307, EC 4.2.1.17
   H2O + trans,cis,cis-2,7,10-hexadecatrienoyl-CoA -> (3S)-3-hydroxy-cis,cis-palmito-7,10-dienoyl-CoA  (peroxisome)
   Genes: HADHA and EHHADH and ECI1 and ECI2
   Evidence: PMID 9920399, 9568246, 7923814, 10407780, 7775433, 10407780

7. MAR03309, EC 1.1.1.35, 1.1.1.211
   (3S)-3-hydroxy-cis,cis-palmito-7,10-dienoyl-CoA + NAD+ -> 3-oxo-cis,cis-7,10-hexadecadienoyl-CoA + H+ + NADH  (peroxisome)
   Genes: ACAA1 and EHHADH and HSD17B4
   Evidence: PMID 10407780, 7775433

8. MAR03310, EC 2.3.1.16
   3-oxo-cis,cis-7,10-hexadecadienoyl-CoA + CoA -> acetyl-CoA + cis,cis-myristo-5,8-dienoyl-CoA  (peroxisome)
   Genes: ACAA1 and MYO5B
   Evidence: PMID 10407780, 9568246, 7923814, 9920399, 7775433, 10407780

9. MAR03311, EC 1.3.3.6
   cis,cis-myristo-5,8-dienoyl-CoA + O2 -> H2O2 + trans-2-cis,cis-5,8-tetradecatrienoyl-CoA  (peroxisome)
   Genes: ACOX3 or ACOX1
   Evidence: PMID 8973539, 10407780, 11356167 Closed in the default model.

10. MAR03312, EC 4.2.1.17
   H2O + trans-2-cis,cis-5,8-tetradecatrienoyl-CoA -> 3(S)-hydroxy-(5Z,8Z)-tetradecadienoyl-CoA  (peroxisome)
   Genes: HADHA and EHHADH and ECI1 and ECI2
   Evidence: PMID 9920399, 10407780, 7923814, 9568246

11. MAR03314, EC 1.1.1.35, 1.1.1.211
   3(S)-hydroxy-(5Z,8Z)-tetradecadienoyl-CoA + NAD+ -> 3-oxo-cis,cis-5,8-tetradecadienoyl-CoA + H+ + NADH  (peroxisome)
   Genes: ACAA1 and EHHADH and HSD17B4
   Evidence: PMID 11451959

12. MAR03315, EC 2.3.1.16
   3-oxo-cis,cis-5,8-tetradecadienoyl-CoA + CoA -> acetyl-CoA + cis,cis-3,6-dodecadienoyl-CoA  (peroxisome)
   Genes: ACAA1 and MYO5B
   Evidence: PMID 10407780, 9920399, 7923814, 9568246

13. MAR03316, EC 5.3.3.8
   cis,cis-3,6-dodecadienoyl-CoA -> trans,cis-lauro-2,6-dienoyl-CoA  (peroxisome)
   Genes: HADHA and EHHADH and ECI1 and ECI2
   Evidence: PMID 10407780

14. MAR03317, EC 4.2.1.17
   H2O + trans,cis-lauro-2,6-dienoyl-CoA -> (3S)-3-hydroxydodec-cis-6-enoyl-CoA  (peroxisome)
   Genes: HADHA and EHHADH and ECI1 and ECI2
   Evidence: PMID 9920399, 10407780, 7923814, 9568246

15. MAR03319, EC 1.1.1.35, 1.1.1.211
   (3S)-3-hydroxydodec-cis-6-enoyl-CoA + NAD+ -> 3-oxolaur-6-cis-enoyl-CoA + H+ + NADH  (peroxisome)
   Genes: ACAA1 and EHHADH and HSD17B4

16. MAR03320, EC 2.3.1.16
   3-oxolaur-6-cis-enoyl-CoA + CoA -> 4-cis-decenoyl-CoA + acetyl-CoA  (peroxisome)
   Genes: ACAA1 and MYO5B
   Evidence: PMID 7923814, 9920399, 10407780, 9568246

17. MAR03321, EC 1.3.3.6
   4-cis-decenoyl-CoA -> 2-trans-4-cis-decadienoyl-CoA + 2 H+  (peroxisome)
   Genes: ACOX3 or ACOX1
   Evidence: PMID 8973539, 10407780, 11356167

18. MAR03322, EC 1.3.1.34
   2-trans-4-cis-decadienoyl-CoA + H+ + NADH -> NAD+ + trans-3-decenoyl-CoA  (peroxisome)
   Genes: DECR1 or DECR2
   Evidence: PMID 7775433, 11356164

19. MAR03323, EC 5.3.3.8
   (2E)-decenoyl-CoA <-> trans-3-decenoyl-CoA  (peroxisome)
   Genes: HADHA and EHHADH and ECI1 and ECI2

Genes: ACOX3, ACOX1, HADHA, EHHADH, ECI1, ECI2, ACAA1, HSD17B4, MYO5B, DECR1, DECR2